Synthesis and degradation of ketone bodies in Blastomonas sp. CACIA14H2
Subsystem of 1419876.0 (lanl/friendlyNets), a genome-scale metabolic model of Blastomonas sp. CACIA14H2. It holds 4 reactions and 6 genes.
The model file names no subsystems; reactions are grouped by the subsystem or pathway that their identifiers have in BiGG, VMH, KEGG or MetaCyc, so a group may be only a fragment of its pathway.

1. (R)-3-Hydroxybutanoate:NAD+ oxidoreductase, EC 1.1.1.30
   (R)-3-Hydroxybutanoate + NAD <=> NADH + H+ + Acetoacetate  (cytosol)
   Genes: ESZ87053.1

2. Acetoacetate carboxy-lyase (acetone-forming), EC 4.1.1.4
   Acetoacetate + H+ => Acetone + CO2  (cytosol)
   Genes: ESZ87050.1 or ESZ87051.1

3. succinyl-CoA:acetoacetate CoA-transferase, EC 2.8.3.5
   Succinyl-CoA + Acetoacetate <=> Succinate + Acetoacetyl-CoA  (cytosol)
   Genes: ESZ86543.1 or ESZ85501.1

4. (S)-3-hydroxy-3-methylglutaryl-CoA acetoacetate-lyase (acetyl-CoA-forming), EC 4.1.3.4
   HMG-CoA <=> Acetyl-CoA + Acetoacetate  (cytosol)
   Genes: ESZ85932.1

Genes: ESZ87050.1, ESZ87051.1, ESZ86543.1, ESZ85501.1, ESZ87053.1, ESZ85932.1